A KEGG organism pathway
Organism: Campylobacter jejuni subsp. jejuni R14 (Prokaryotes > Bacteria > Campylobacterota > Campylobacter)
The steps and any description are KEGG's general ones. This genome's genes are matched to them by orthology.

Reaction sequence 1 (genes listed for only part of it):
(1) GDP-mannose => GDP-4-dehydro-6-deoxy-D-mannose. Reaction R00888. No gene is listed for this step.
(2) GDP-4-dehydro-6-deoxy-D-mannose <=> GDP-6-deoxy-D-mannose. GDP-6-deoxy-D-mannose + NAD+ <=> GDP-4-dehydro-6-deoxy-D-mannose + NADH + H+ (R03397, EC 1.1.1.281). Catalysed by GDP-4-dehydro-6-deoxy-D-mannose reductase: H730_08150. Alternatively: GDP-6-deoxy-D-mannose + NADP+ <=> GDP-4-dehydro-6-deoxy-D-mannose + NADPH + H+ (R03399, EC 1.1.1.281). Catalysed by GDP-4-dehydro-6-deoxy-D-mannose reductase: H730_08150.

Further reactions:
* D-Mannose 6-phosphate <=> D-Mannose 1-phosphate (R01818, EC 5.4.2.8). Catalysed by phosphomannomutase / phosphoglucomutase: H730_07990.
* GDP-4-dehydro-6-deoxy-D-mannose => GDP-L-fucose. GDP-L-fucose + NADP+ <=> GDP-4-dehydro-6-deoxy-D-mannose + NADPH + H+ (R05692, EC 1.1.1.271). Catalysed by GDP-L-fucose synthase: H730_08155, H730_08160.
* D-Fructose 1,6-bisphosphate => D-Fructose 6-phosphate. D-Fructose 1,6-bisphosphate + H2O <=> D-Fructose 6-phosphate + Orthophosphate (R00762, EC 3.1.3.11). Catalysed by fructose-1,6-bisphosphatase I: H730_05080.
* D-Fructose 1,6-bisphosphate <=> D-Glyceraldehyde 3-phosphate. D-Fructose 1,6-bisphosphate <=> Glycerone phosphate + D-Glyceraldehyde 3-phosphate (R01068, EC 4.1.2.13). Catalysed by fructose-bisphosphate aldolase, class II: H730_03860.
* D-Glyceraldehyde 3-phosphate <=> Glycerone phosphate (R01015, EC 5.3.1.1). Catalysed by triosephosphate isomerase (TIM): tpiA (H730_07960).
* D-Fructose 1-phosphate <=> Glycerone phosphate + D-Glyceraldehyde (R02568, EC 4.1.2.13). Catalysed by fructose-bisphosphate aldolase, class II: H730_03860.
* D-Allose 6-phosphate <=> D-Allulose 6-phosphate (R09030, EC 5.3.1.6). Catalysed by ribose 5-phosphate isomerase B: H730_05500.
* 2-Dehydro-3-deoxy-L-fuconate => (S)-Lactaldehyde. 2-Dehydro-3-deoxy-L-fuconate <=> Pyruvate + (S)-Lactaldehyde (R13181, EC 4.1.2.64). Catalysed by 2-dehydro-3-deoxy-L-fuconate aldolase: H730_02985.
* beta-L-Fucopyranose => L-Fucono-1,5-lactone. beta-L-Fucopyranose + NADP+ <=> L-Fucono-1,5-lactone + NADPH + H+ (R13105, EC 1.1.1.435). Catalysed by L-fucose dehydrogenase: H730_03005.

Name of this pathway: Fructose and mannose metabolism - Campylobacter jejuni subsp. jejuni R14
KEGG pathway cjer00051
Class: Metabolism > Carbohydrate metabolism
